One subsystem of RA11 (SystemsBioinformatics/pub-data), a genome-scale metabolic model of Pseudomonas putida KT2440: 9 reactions and 13 genes.

1. 5-formyltetrahydrofolate cycloligase;methenyltetrahydrofolate synthetase;5,10-methenyltetrahydrofolate synthetase;5-formyltetrahydrofolate cyclo-ligase, EC 6.3.3.2
   ATP + N5-Formyl-THF-Glu-N => 5-10-METHENYL-THF-GLU-N + ADP + phosphate  (system)
   Genes: PP_5203

2. 5,10-methylenetetrahydrofolate:NADP+ oxidoreductase;methylenetetrahydrofolate dehydrogenase;NADP-dependent methylenetetrahydrofolate dehydrogenase;NADP-dependent methylene tetrahydrofolate dehydrogenase;NADP+-dependent methylenetetrahydrofolate dehydrogenase, EC 1.5.1.5
   (-)CH2H4folate + NADP+ <=> 5-10-METHENYL-THF-GLU-N + NADPH  (system)
   Genes: PP_1945 or PP_2265

3. 5,10-methenyl-tetrahydropteroyl-[gamma-Glu] 5-hydrolase (decyclizing);methenyl tetrahydrofolate cyclohydrolase;5,10-methenyltetrahydrofolate 5-hydrolase (decyclizing);methenyltetrahydrofolate cyclohydrolase, EC 3.5.4.9
   5-10-METHENYL-THF-GLU-N + H2O <=> FORMYL-THF-GLU-N + H+  (system)
   Genes: PP_1945 or PP_2265

4. methionine synthase;cob(I)alamin-dependent methionine synthase, EC 2.1.1.13
   5-METHYL-THF-GLU-N + L-homocysteine => L-methionine + H4PteGlun  (system)
   Genes: PP_2375

5. 5,10-methylenetetrahydrofolate:glycine hydroxymethyltransferase;serine hydroxymethyltransferase, EC 2.1.2.1
   L-serine + H4PteGlun <=> glycine + (-)CH2H4folate + H2O  (system)
   Genes: PP_0322 or PP_0671

6. glycine cleavage complex;glycine decarboxylase;gcv system
   glycine + NAD+ + H4PteGlun <=> ammonium + CO2 + (-)CH2H4folate + NADH  (system)
   Genes: PP_0988 or PP_5192 or PP_5194

7. 5,10-methylenetetrahydrofolate reductase;methylene tetrahydrofolate reductase, EC 1.5.1.20
   (-)CH2H4folate + NADH + H+ => 5-METHYL-THF-GLU-N + NAD+  (system)
   Genes: PP_4977

8. thymidylate synthase;dTMP synthase;5,10-methylenetetrahydrofolate:dUMP C-methyltransferase, EC 2.1.1.45
   dUMP + (-)CH2H4folate => DIHYDROFOLATE-GLU-N + dTMP  (system)
   Genes: PP_5141

9. dihydrofolate reductase, EC 1.5.1.3
   DIHYDROFOLATE-GLU-N + NADPH + H+ => NADP+ + H4PteGlun  (system)
   Genes: PP_4632 or PP_5132

Subsystem: N10-formyl-tetrahydrofolate biosynthesis